Transport in an organism or community that the file does not name
Subsystem of BovataMiyake (maureencarey/paradigm), a genome-scale metabolic model of an organism or community that the file does not name. It holds 34 reactions and 12 genes.
The model file names no subsystems; reactions are grouped by the subsystem or pathway that their identifiers have in BiGG, VMH, KEGG or MetaCyc, so a group may be only a fragment of its pathway.

1. D galactose transport in via proton symport (GALt2)
   D-Galactose [extracellular] + H+ [extracellular] → D-Galactose [cytoplasm] + H+ [cytoplasm]
   Genes: BOVATA_015400-t37_1-p1

2. Iron (III) transport via ABC system (FE3abc), EC 3.6.3.30
   ATP [cytoplasm] + Iron (Fe3+) [extracellular] + H2O [cytoplasm] → ADP [cytoplasm] + Iron (Fe3+) [cytoplasm] + H+ [cytoplasm] + Phosphate [cytoplasm]
   Genes: BOVATA_000700-t37_1-p1 or BOVATA_027450-t37_1-p1

3. Na+/K+ Exchanging ATPase (NaKt_1), EC 3.6.3.9
   ATP [cytoplasm] + H2O [cytoplasm] + Potassium [extracellular] + Sodium [cytoplasm] → ADP [cytoplasm] + H+ [cytoplasm] + Potassium [cytoplasm] + Sodium [extracellular] + Phosphate [cytoplasm]
   Genes: BOVATA_021670-t37_1-p1

4. Calcium efflux  via ABC system (CA2abc1), EC 3.6.3.8
   ATP [cytoplasm] + Calcium [cytoplasm] + H2O [cytoplasm] → ADP [cytoplasm] + Calcium [extracellular] + H+ [cytoplasm] + Phosphate [cytoplasm]
   Genes: BOVATA_021670-t37_1-p1

5. Ferrichrome transport via ABC system (FERRICHabc)
   ATP [cytoplasm] + Ferrichrome C24H38FeN9O11 [extracellular] + H2O [cytoplasm] → ADP [cytoplasm] + Ferrichrome C24H38FeN9O11 [cytoplasm] + H+ [cytoplasm] + Phosphate [cytoplasm]
   Genes: BOVATA_000700-t37_1-p1

6. Zinc transport via ABC system (ZNabc), EC 3.6.3.5
   ATP [cytoplasm] + H2O [cytoplasm] + Zinc [extracellular] → ADP [cytoplasm] + H+ [cytoplasm] + Phosphate [cytoplasm] + Zinc [cytoplasm]
   Genes: BOVATA_000700-t37_1-p1

7. Iron  III  dicitrate transport via ABC system (FEDCabc)
   ATP [cytoplasm] + 2 Citrate [extracellular] + Iron (Fe3+) [extracellular] + H2O [cytoplasm] → ADP [cytoplasm] + 2 Citrate [cytoplasm] + Iron (Fe3+) [cytoplasm] + H+ [cytoplasm] + Phosphate [cytoplasm]
   Genes: BOVATA_000700-t37_1-p1

8. Oligo-cellulose transport via ABC system (CELabc)
   ATP [cytoplasm] + Cellulose (n=4 repeating units) [extracellular] + H2O [cytoplasm] → ADP [cytoplasm] + Cellulose (n=4 repeating units) [cytoplasm] + H+ [cytoplasm] + Phosphate [cytoplasm]
   Genes: BOVATA_000700-t37_1-p1

9. Mannobiose transport via ABC transporter (MANBabc)
   ATP [cytoplasm] + H2O [cytoplasm] + Mannobiose (beta-1,4) [extracellular] → ADP [cytoplasm] + H+ [cytoplasm] + Mannobiose (beta-1,4) [cytoplasm] + Phosphate [cytoplasm]
   Genes: BOVATA_000700-t37_1-p1

10. Iron (II) transport via ABC system (FE2abc)
   ATP [cytoplasm] + Fe2+ [extracellular] + H2O [cytoplasm] → ADP [cytoplasm] + Fe2+ [cytoplasm] + H+ [cytoplasm] + Phosphate [cytoplasm]
   Genes: BOVATA_012510-t37_1-p1 or BOVATA_027450-t37_1-p1

11. Magnesium transport via ABC system (MG2abc), EC 3.6.3.2
   ATP [cytoplasm] + H2O [cytoplasm] + Magnesium [extracellular] → ADP [cytoplasm] + H+ [cytoplasm] + Magnesium [cytoplasm] + Phosphate [cytoplasm]
   Genes: BOVATA_021670-t37_1-p1

12. Manganese transport via ABC system (MNabc), EC 3.6.3.35
   ATP [cytoplasm] + H2O [cytoplasm] + Manganese [extracellular] → ADP [cytoplasm] + H+ [cytoplasm] + Manganese [cytoplasm] + Phosphate [cytoplasm]
   Genes: BOVATA_000700-t37_1-p1

13. H+-exporting ATPase (ATPS1), EC 3.6.3.6
   ATP [cytoplasm] + H2O [cytoplasm] + H+ [cytoplasm] → ADP [cytoplasm] + 2 H+ [extracellular] + Phosphate [cytoplasm]
   Genes: (BOVATA_009620-t37_1-p1 and BOVATA_011330-t37_1-p1) or (BOVATA_009620-t37_1-p1 and BOVATA_020350-t37_1-p1)

14. Cellobiose transport via ATP transporter (CELLBabc)
   ATP [cytoplasm] + Cellobiose [extracellular] + H2O [cytoplasm] → ADP [cytoplasm] + Cellobiose [cytoplasm] + H+ [cytoplasm] + Phosphate [cytoplasm]
   Genes: BOVATA_000700-t37_1-p1

15. Oligo-cellulose (6) transport via ABC system (CEL6abc)
   ATP [cytoplasm] + Cellulose (n=6 repeating units) [extracellular] + H2O [cytoplasm] → ADP [cytoplasm] + Cellulose (n=6 repeating units) [cytoplasm] + H+ [cytoplasm] + Phosphate [cytoplasm]
   Genes: BOVATA_000700-t37_1-p1

16. Mannotriose transport via ABC transporter (MANTRabc)
   ATP [cytoplasm] + H2O [cytoplasm] + Mannotriose (beta-1,4) [extracellular] → ADP [cytoplasm] + H+ [cytoplasm] + Mannotriose (beta-1,4) [cytoplasm] + Phosphate [cytoplasm]
   Genes: BOVATA_000700-t37_1-p1

17. Mannotetraose transport via ABC transporter (MANTTRabc)
   ATP [cytoplasm] + H2O [cytoplasm] + Mannotetraose [extracellular] → ADP [cytoplasm] + H+ [cytoplasm] + Mannotetraose [cytoplasm] + Phosphate [cytoplasm]
   Genes: BOVATA_000700-t37_1-p1

18. ATP synthase three protons for one ATP (ATPS3r)
   ADP [cytoplasm] + 3 H+ [extracellular] + Phosphate [cytoplasm] → ATP [cytoplasm] + H2O [cytoplasm] + 2 H+ [cytoplasm]

19. Ydroxyphenylacetate transport in via proton symporter (HPACt2r)
   4-Hydroxyphenylacetate [extracellular] + H+ [extracellular] → 4-Hydroxyphenylacetate [cytoplasm] + H+ [cytoplasm]

20. Nickel transport via ABC system (NIabc), EC 3.6.3.24
   ATP [cytoplasm] + H2O [cytoplasm] + Nickel [extracellular] → ADP [cytoplasm] + H+ [cytoplasm] + Nickel [cytoplasm] + Phosphate [cytoplasm]

21. Phosphate transport in/out via three Na+ symporter (PIt7)
   3 Sodium [extracellular] + Phosphate [extracellular] → 3 Sodium [cytoplasm] + Phosphate [cytoplasm]

22. COAt
   CoA [extracellular] → CoA [cytoplasm]

23. L-arabinose transport via ABC system (ARBabc), EC 3.6.3.17
   L-Arabinose [extracellular] + ATP [cytoplasm] + H2O [cytoplasm] → ADP [cytoplasm] + L-Arabinose [cytoplasm] + H+ [cytoplasm] + Phosphate [cytoplasm]

24. L-cysteine transport via ABC system (CYSabc), EC 3.6.3.21
   ATP [cytoplasm] + L-Cysteine [extracellular] + H2O [cytoplasm] → ADP [cytoplasm] + L-Cysteine [cytoplasm] + H+ [cytoplasm] + Phosphate [cytoplasm]

25. Pyrophosphate energized proton pump (PPA_1), EC 3.6.1.1
   H2O [cytoplasm] + Diphosphate [cytoplasm] → H+ [extracellular] + 2 Phosphate [cytoplasm]

26. Chitobiose transport via PTS (CHITOBptsc)
   Chitobiose [extracellular] + Phosphoenolpyruvate [cytoplasm] → Chitobiose-6-phosphate [cytoplasm] + Pyruvate [cytoplasm]
   Genes: BOVATA_005490-t37_1-p1 and BOVATA_022610-t37_1-p1

27. Protein_t
   protein [cytosol] → protein [extracellular]

28. Glucan transport via ATP transporter (GLUCAN2abc)
   ATP [cytoplasm] + Beta-1,3/1,4-glucan (Barley, n=6, Glc beta1->3,4 Glc) [extracellular] + H2O [cytoplasm] → ADP [cytoplasm] + Beta-1,3/1,4-glucan (Barley, n=6, Glc beta1->3,4 Glc) [cytoplasm] + H+ [cytoplasm] + Phosphate [cytoplasm]

29. Acetoin transport via ABC system (ACTNabc)
   R Acetoin [extracellular] + ATP [cytoplasm] + H2O [cytoplasm] → R Acetoin [cytoplasm] + ADP [cytoplasm] + H+ [cytoplasm] + Phosphate [cytoplasm]
   Genes: BOVATA_004370-t37_1-p1

30. Acetoin efflux  via ABC system (ACTNabc1)
   R Acetoin [cytoplasm] + ATP [cytoplasm] + H2O [cytoplasm] → R Acetoin [extracellular] + ADP [cytoplasm] + H+ [cytoplasm] + Phosphate [cytoplasm]
   Genes: BOVATA_004370-t37_1-p1

31. Formate transport in via proton symport (FORt2)
   Formate [extracellular] + H+ [extracellular] → Formate [cytoplasm] + H+ [cytoplasm]
   Genes: BOVATA_041460-t37_1-p1

32. Formate transport out via proton antiport (FORt3)
   Formate [cytoplasm] + H+ [extracellular] → Formate [extracellular] + H+ [cytoplasm]

33. D ribose transport out via ABC system (RIBabc1)
   ATP [cytoplasm] + H2O [cytoplasm] + D-Ribose [cytoplasm] → ADP [cytoplasm] + H+ [cytoplasm] + Phosphate [cytoplasm] + D-Ribose [extracellular]

34. D-ribose transport via ABC system (RIBabc), EC 3.6.3.17
   ATP [cytoplasm] + H2O [cytoplasm] + D-Ribose [extracellular] → ADP [cytoplasm] + H+ [cytoplasm] + Phosphate [cytoplasm] + D-Ribose [cytoplasm]

Genes: BOVATA_004370-t37_1-p1, BOVATA_015400-t37_1-p1, BOVATA_041460-t37_1-p1, BOVATA_000700-t37_1-p1, BOVATA_027450-t37_1-p1, BOVATA_021670-t37_1-p1, BOVATA_012510-t37_1-p1, BOVATA_009620-t37_1-p1, BOVATA_011330-t37_1-p1, BOVATA_020350-t37_1-p1, BOVATA_005490-t37_1-p1, BOVATA_022610-t37_1-p1